Opt171101_1.gapfilled (migp11/consistency-analysis): LOS core oligosaccharide biosynthesis
Organism: an organism or community that the file does not name
16 reactions and 1 gene.

reaction | equation | compartment | EC | gene rule | PMID
rxn03917: sedoheptulose 7-phosphate isomerase | Sedoheptulose7-phosphate → D-Glycero-D-manno-heptose7-phosphate | cytosol | 5.3.1.28 | MODULAR_GAPFILLING | -
rxn03918: D-glycero-D-manno-heptose 7-phosphate kinase | D-Glycero-D-manno-heptose7-phosphate + ATP → ADP + D-Glycero-D-manno-heptose1-7-bisphosphate | cytosol | 2.7.1.167 | MODULAR_GAPFILLING | -
rxn03919: D-glycero-D-manno-heptose 1,7-bisphosphate phosphatase | D-Glycero-D-manno-heptose1-7-bisphosphate + H2O → D-Glycero-D-manno-heptose1-phosphate + H+ + Phosphate | cytosol | 3.1.3.82 | MODULAR_GAPFILLING | -
rxn03916: D-glycero-D-manno-hepose 1-phosphate adenyltransferase | D-Glycero-D-manno-heptose1-phosphate + ATP → PPi + ADP-D-glycero-D-manno-heptose | cytosol | 2.7.7.70 | MODULAR_GAPFILLING | -
rxn03511: ADP-D-glycero-D-manno-heptose 6-epimerase | ADP-D-glycero-D-manno-heptose → ADP-L-glycero-D-manno-heptose | cytosol | 5.1.3.20 | MODULAR_GAPFILLING | -
rxn08710: heptosyltransferase I (LPS core synthesis) | kdo2-lipid a + ADP-L-glycero-D-manno-heptose → heptosyl-kdo2-lipidA + ADP | cytosol | 2.4.-.- | MODULAR_GAPFILLING | -
rxn08711: heptosyltransferase II (LPS core synthesis) | ADP-L-glycero-D-manno-heptose + heptosyl-kdo2-lipidA → ADP + heptosyl-heptosyl-kdo2-lipidA | cytosol | 2.-.-.- | MODULAR_GAPFILLING | -
rxn08708: LPS heptose kinase I (LPS core synthesis) | heptosyl-heptosyl-kdo2-lipidA + ATP → ADP + phospho-heptosyl-heptosyl-kdo2-lipidA | cytosol | - | MODULAR_GAPFILLING | -
rxn08712: heptosyltransferase III (LPS core synthesis) | phospho-heptosyl-heptosyl-kdo2-lipidA + ADP-L-glycero-D-manno-heptose → ADP + heptosyl-phospho-heptosyl-heptosyl-kdo2-lipidA | cytosol | - | MODULAR_GAPFILLING | -
rxn08709: LPS heptose kinase II (LPS core synthesis) | heptosyl-phospho-heptosyl-heptosyl-kdo2-lipidA + ATP → phospho-heptosyl-phospho-heptosyl-heptosyl-kdo2-lipidA + ADP | cytosol | - | MODULAR_GAPFILLING | -
rxn08954: 3-deoxy-D-manno-octulosonic acid transferase III (LPS core biosynthesis) | CMP-KDO + phospho-heptosyl-phospho-heptosyl-heptosyl-kdo2-lipidA → CMP + kdo-phospho-heptosyl-phospho-heptosyl-heptosyl-kdo2-lipidA | cytosol | - | MODULAR_GAPFILLING | -
rxn08713: heptosyltransferase IV (LPS core synthesis) | glucosyl-glucosyl-galactosyl-glucosyl-inner core oligosaccharide lipid A + ADP-L-glycero-D-manno-heptose → ADP + core oligosaccharide lipid A | cytosol | - | MODULAR_GAPFILLING | -
rxn08618: glucosyltransferase I (LPS core synthesis) | inner core oligosaccharide lipid A + UDP-glucose → UDP + glucosyl-inner core oligosaccharide lipid A | cytosol | - | MODULAR_GAPFILLING | -
rxn08583: galactosyltransferase I (LPS core synthesis) | UDP-glucose + glucosyl-inner core oligosaccharide lipid A → galactosyl-glucosyl-inner core oligosaccharide lipid A + UDP | cytosol | - | MODULAR_GAPFILLING | -
rxn08619: glucosyltransferase II (LPS core synthesis) | galactosyl-glucosyl-inner core oligosaccharide lipid A + UDP-glucose → UDP + glucosyl-galactosyl-glucosyl-inner core oligosaccharide lipid A | cytosol | - | MODULAR_GAPFILLING | -
rxn08620: glucosyltransferase III (LPS core synthesis) | glucosyl-galactosyl-glucosyl-inner core oligosaccharide lipid A + UDP-glucose → glucosyl-glucosyl-galactosyl-glucosyl-inner core oligosaccharide lipid A + UDP | cytosol | - | MODULAR_GAPFILLING | -